Folate biosynthesis in Roseomonas mucosa
Subsystem of 207340.11 (emmamglass/ProbioticsAndWomensHealth), a genome-scale metabolic model of Roseomonas mucosa. It holds 15 reactions and 14 genes.
The model file names no subsystems; reactions are grouped by the subsystem or pathway that their identifiers have in BiGG, VMH, KEGG or MetaCyc, so a group may be only a fragment of its pathway.
The model names genes by KEGG entries, such as ros:CTJ15_11125. These are probably homologs, not this organism's own genes.

1. 7-carboxy-7-carbaguanine:ammonia ligase (ADP-forming) (rxn16824_c), EC 6.3.4.20
   2-amino-4-oxo-4,7-dihydro-3H-pyrrolo[2,3-d]pyrimidine-5-carboxylate + ATP + NH3 → 7-Cyano-7-deazaguanine + H2O + ADP + Phosphate + H+  (cytosol)
   Genes: ros:CTJ15_11125 or pkd:F8A10_19505

2. Molybdenum Cofactor Biosynthesis Protein 1 (rxn24829_c), EC 4.1.99.18
   H2O + GTP → 8-amino-2,12,12-trihydroxy-4,4a,5a,6,9,10,11,11a,12,12a-decahydro-[1,3,2]dioxaphosphinino[4',5':5,6]pyrano[3,2-g]pteridine 2-oxide + PPi + H+  (cytosol)
   Genes: rmuc:FOB66_07485

3. Gtp 8,9-Hydrolase (rxn00302_c), EC 3.5.4.16
   H2O + GTP → Formamidopyrimidine nucleoside triphosphate + H+  (cytosol)
   Genes: rmuc:FOB66_06615

4. Formamidopyrimidine Nucleoside Triphosphate Amidohydrolase (rxn03419_c), EC 3.5.4.16
   H2O + Formamidopyrimidine nucleoside triphosphate ⇌ 2,5-Diaminopyrimidine nucleoside triphosphate + Formate + H+  (cytosol)
   Genes: rmuc:FOB66_06615

5. 2,5-Diaminopyrimidine Nucleoside Triphosphate Mutase (rxn03421_c), EC 3.5.4.16
   2,5-Diaminopyrimidine nucleoside triphosphate ⇌ 2,5-Diamino-6-(5'-triphosphoryl-3',4'-trihydroxy-2'-oxopentyl)- amino-4-oxopyrimidine  (cytosol)
   Genes: rmuc:FOB66_06615

6. 2-Amino-4-Hydroxy-6-(Erythro-1,2,3-Trihydroxypropyl) Dihydropteridine Triphosphate Hydrolase (rxn03174_c), EC 3.5.4.16
   2,5-Diamino-6-(5'-triphosphoryl-3',4'-trihydroxy-2'-oxopentyl)- amino-4-oxopyrimidine → H2O + 7,8-Dihydroneopterin 3'-triphosphate  (cytosol)
   Genes: rmuc:FOB66_06615

7. 2-Amino-4-Hydroxy-6-(Erythro-1,2,3-Trihydroxypropyl) Dihydropteridine Triphosphate Lyase (rxn02986_c), EC 4.2.3.12
   7,8-Dihydroneopterin 3'-triphosphate ⇌ 6-Pyruvoyltetrahydropterin + Triphosphate  (cytosol)
   Genes: ros:CTJ15_13115 or rmuc:FOB66_06105 or tni:TVNIR_1794

8. 7,8-Dihydroneopterin 3'-Triphosphate Acetaldehyde-Lyase (6-Carboxy-5,6,7,8-Tetrahydropterin And Triphosphate-Forming) (rxn16806_c), EC 4.1.2.50
   H2O + 7,8-Dihydroneopterin 3'-triphosphate ⇌ 2-amino-4-oxo-3,4,5,6,7,8-hexahydropteridine-6-carboxylate + H+ + Acetaldehyde + Triphosphate  (cytosol)
   Genes: ros:CTJ15_13115 or rmuc:FOB66_06105 or tni:TVNIR_1794

9. Dihydroneopterin triphosphate pyrophosphatase (rxn03173_c), EC 3.6.1.-, 3.6.1.67
   H2O + 7,8-Dihydroneopterin 3'-triphosphate → Dihydroneopterin phosphate + PPi + H+  (cytosol)
   Genes: ecor:SAMEA4412678_1237

10. 2-Amino-4-Hydroxy-6-(Erythro-1,2,3-Trihydroxypropyl) Dihydropteridine Triphosphate Phosphohydrolase (Alkaline Optimum) (rxn03167_c), EC 3.1.3.1
   3 H2O + 7,8-Dihydroneopterin 3'-triphosphate → Dihydroneopterin + 3 Phosphate + 2 H+  (cytosol)
   Genes: glo:Glov_0596

11. Dihydroneopterin Aldolase (rxn30368_c), EC 4.1.2.25
   Dihydroneopterin ⇌ Glycolaldehyde + 6-hydroxymethyl dihydropterin  (cytosol)
   Genes: ros:CTJ15_22285

12. 2-Amino-4-hydroxy-6-hydroxymethyl-7,8-dihydropteridine:4- (rxn30369_c), EC 2.5.1.15
   6-hydroxymethyl dihydropterin + ABEE ⇌ H2O + Dihydropteroate  (cytosol)
   Genes: rmuc:FOB66_12585 or vce:Vch1786_I0080

13. 7,8-dihydrofolate synthetase (rxn19488_c), EC 6.3.2.12, 6.3.2.17
   ATP + L-Glutamate + Dihydropteroate → Dihydrofolate + ADP + Phosphate + H+  (cytosol)
   Genes: rmuc:FOB66_03765

14. 2-amino-4-hydroxy-6-hydroxymethyldihydropteridine diphosphokinase (rxn30396_c), EC 2.7.6.3
   ATP + 6-hydroxymethyl dihydropterin ⇌ AMP + 2 H+ + 2-Amino-4-hydroxy-6-hydroxymethyl-7-8-dihydropteridinediphosphate  (cytosol)
   Genes: rmuc:FOB66_10310

15. (2-amino-4-hydroxy-7,8-dihydropteridin-6-yl)methyl-diphosphate:4-aminobenzoate 2-amino-4-hydroxydihydropteridine-6-methenyltransferase (rxn30380_c), EC 2.5.1.15
   ABEE + 2-Amino-4-hydroxy-6-hydroxymethyl-7-8-dihydropteridinediphosphate → Dihydropteroate + PPi  (cytosol)
   Genes: rmuc:FOB66_12585 or vce:Vch1786_I0080